Cell wall biosynthesis in Campylobacter jejuni subsp jejuni LMG 23218
Subsystem of AGORA2 Campylobacter jejuni subsp jejuni LMG 23218, a genome-scale metabolic model of Campylobacter jejuni subsp jejuni LMG 23218, version 2.01. It holds 25 reactions and 32 genes.

- CMP + 2 H+ + Plasmenylethanolamine <-> 1-Alkenyl-2-acylglycerol + CDP-ethanolamine(1-) in the cytosol. R07384, encoded by CJE102_RS08625 or WP_002859004.1.
- Ethanolamine -> Acetaldehyde + Ammonium in the cytosol. Ethanolamine ammonia-lyase (EC 4.3.1.7), encoded by WP_002852998.1 or WP_002858787.1 or WP_002871982.1 or CJE102_RS03590 or CJE102_RS02145.
- Acetyl-CoA + D-Glucosamine 1-phosphate -> N-Acetyl-D-glucosamine 1-phosphate + CoA + H+ in the cytosol. glucosamine-1-phosphate N-acetyltransferase (EC 2.3.1.157), encoded by 889240.3.519_5_4.peg.
- ATP + Ammonium + Undecaprenyl-diphospho-N-acetylmuramoyl-(N-acetylglucosamine)-L-alanyl-D-glutamyl-L-lysyl-D-alanyl-D-alanine -> ADP + H+ + phosphate + Undecaprenyl-diphospho-N-acetylmuramoyl-(N-acetylglucosamine)-L-alanyl-D-glutaminyl-L-lysyl-D-alanyl-D-alanine in the cytosol. glutamine synthetase (uaaAgld) (EC 6.3.1.2), encoded by CJE102_RS01600.
- Glycerol 3-phosphate + fa6coa,Iso-C16:0 CoA Isohexadecanoyl-CoA <-> 1-hexadecanoyl-sn-glycerol 3-phosphate + CoA in the cytosol. Hexadecanoyl(palmitoyl)-glycerol-3-phosphate O-acyltransferase, encoded by WP_002857304.1 or (CJE102_RS02650 and CJE102_RS02520).
- D-Glucosamine 1-phosphate <-> D-Glucosamine 6-phosphate in the cytosol. phosphoglucosamine mutase (EC 5.4.2.10), encoded by 889240.3.1036_3.peg or 889240.3.1246_3.peg.
- Glycerol 3-phosphate + Stearoyl-CoA (n-C18:0CoA) -> 1-octadecanoyl-sn-glycerol 3-phosphate + CoA in the cytosol. Stearoyl-glycerol-3-phosphate O-acyltransferase, encoded by WP_002857304.1 or (CJE102_RS02520 and CJE102_RS02650).
- Glycerol 3-phosphate + Tetradecanoyl-CoA (n-C14:0CoA) <-> 1-tetradecanoyl-sn-glycerol 3-phosphate + CoA in the cytosol. Tetradecanoyl-CoA(myristoyl)-glycerol-3-phosphate O-acyltransferase, encoded by WP_002857304.1 or (CJE102_RS02650 and CJE102_RS02520).
- dTDP-4-dehydro-6-deoxy-alpha-D-glucose(2-) -> dTDP-4-dehydro-6-deoxy-L-mannose(2-) in the cytosol. DTDP-4-Dehydrorhamnose 3, 5-Epimerase (EC 5.1.3.13), encoded by WP_002872112.1 or CJE102_RS01410.
- H+ + NADPH + UDP-N-acetyl-3-O-(1-carboxyvinyl)-D-glucosamine -> NADP+ + UDP-N-acetylmuramate in the cytosol. UDP-N-acetylenolpyruvoylglucosamine reductase (EC 1.1.1.158), encoded by CJE102_RS04890 or WP_002858257.1.
- L-alanine + ATP + UDP-N-acetylmuramate -> ADP + H+ + phosphate + UDP-N-acetylmuramoyl-L-alanine in the cytosol. UDP-N-acetylmuramoyl-L-alanine synthetase (EC 6.3.2.8), encoded by CJE102_RS06685.
- ATP + D-Glutamate + UDP-N-acetylmuramoyl-L-alanine -> ADP + H+ + phosphate + UDP-N-acetylmuramoyl-L-alanyl-D-glutamate in the cytosol. UDP-N-acetylmuramoyl-L-alanyl-D-glutamate synthetase (EC 6.3.2.9), encoded by WP_002871631.1 or CJE102_RS08630.
- ATP + L-lysine + UDP-N-acetylmuramoyl-L-alanyl-D-glutamate <-> ADP + H+ + phosphate + UDP-N-acetylmuramoyl-L-alanyl-alpha-D-glutamyl-L-lysine in the cytosol. UDP-N-acetylmuramoyl-L-alanyl-D-glutamate:L-lysine ligase, encoded by CJE102_RS07825 or WP_002860439.1.
- meso-2,6-Diaminoheptanedioate + ATP + UDP-N-acetylmuramoyl-L-alanyl-D-glutamate -> ADP + H+ + phosphate + UDP-N-acetylmuramoyl-L-alanyl-D-gamma-glutamyl-meso-2,6-diaminopimelate in the cytosol. UDP-N-acetylmuramoyl-L-alanyl-D-glutamyl-meso-2,6-diaminopimelate synthetase (EC 6.3.2.13), encoded by WP_002871886.1 or CJE102_RS05080.
- D-Alanyl-D-alanine + ATP + UDP-N-acetylmuramoyl-L-alanyl-D-gamma-glutamyl-meso-2,6-diaminopimelate -> ADP + H+ + phosphate + UDP-N-acetylmuramoyl-L-alanyl-D-glutamyl-meso-2,6-diaminopimeloyl-D-alanyl-D-alanine in the cytosol. UDP-N-acetylmuramoyl-L-alanyl-D-glutamyl-meso-2,6-diaminopimeloyl-D-alanyl-D-alanine synthetase (EC 6.3.2.15), no gene assigned.
- Undecaprenyl phosphate + UDP-N-acetylmuramoyl-L-alanyl-D-glutamyl-meso-2,6-diaminopimeloyl-D-alanyl-D-alanine -> Undecaprenyl-diphospho-N-acetylmuramoyl-L-alanyl-D-glutamyl-meso-2,6-diaminopimeloyl-D-alanyl-D-alanine + UMP in the cytosol. phospho-N-acetylmuramoyl-pentapeptide-transferase (meso-2,6-diaminopimelate) (EC 2.7.8.13), encoded by CJE102_RS08625 or WP_002859004.1.
- UDP-N-acetyl-alpha-D-glucosamine(2-) + Undecaprenyl-diphospho-N-acetylmuramoyl-L-alanyl-D-glutamyl-meso-2,6-diaminopimeloyl-D-alanyl-D-alanine -> H+ + Undecaprenyl-diphospho-N-acetylmuramoyl-(N-acetylglucosamine)-L-ala-D-glu-meso-2,6-diaminopimeloyl-D-ala-D-ala + UDP in the cytosol. UDP-N-acetylglucosamine-N-acetylmuramyl-(pentapeptide)pyrophosphoryl-undecaprenol N-acetylglucosamine transferase (EC 2.4.1.227), encoded by WP_002871773.1 or CJE102_RS06755.
- ATP + Ammonium + Undecaprenyl-diphospho-N-acetylmuramoyl-(N-acetylglucosamine)-L-ala-D-glu-meso-2,6-diaminopimeloyl-D-ala-D-ala -> ADP + H+ + phosphate + Undecaprenyl-diphospho-N-acetylmuramoyl-(N-acetylglucosamine)-L-alanyl-D-glutaminyl-meso-2,6-diaminopimeloyl-D-alanyl-D-alanine in the cytosol. glutamine synthetase (uaagmda) (EC 6.3.1.2), encoded by CJE102_RS01600.
- Peptidoglycan polymer (n-1 subunits) + H+ + Undecaprenyl-diphospho-N-acetylmuramoyl-(N-acetylglucosamine)-L-ala-D-glu-meso-2,6-diaminopimeloyl-D-ala-D-ala -> Peptidoglycan polymer (n subunits) + CO2 + Undecaprenyl diphosphate in the cytosol. Peptidoglycan subunit synthesis, encoded by CJE102_RS01590.
- H2O + Undecaprenyl diphosphate -> H+ + phosphate + Undecaprenyl phosphate in the cytosol. undecaprenyl-diphosphatase (EC 3.6.1.27), encoded by CJE102_RS05770 or WP_002836742.1.
- UDP-N-acetylmuramoyl-L-alanyl-gamma-D-glutamyl-L-lysyl-D-alanyl-D-alanine + Undecaprenyl phosphate -> Undecaprenyl-diphospho-N-acetylmuramoyl-L-alanyl-gamma-D-glutamyl-L-lysyl-D-alanyl-D-alanine + UMP in the cytosol. phospho-N-acetylmuramoyl-pentapeptide-transferase (gamma-glutamate) (EC 2.7.8.13), encoded by CJE102_RS08625 or WP_002859004.1.
- Undecaprenyl-diphospho-N-acetylmuramoyl-L-alanyl-gamma-D-glutamyl-L-lysyl-D-alanyl-D-alanine + UDP-N-acetyl-alpha-D-glucosamine(2-) -> H+ + Undecaprenyl-diphospho-N-acetylmuramoyl-(N-acetylglucosamine)-L-alanyl-gamma-D-glutamyl-L-lysyl-D-alanyl-D-alanine + UDP in the cytosol. UDP-N-acetylglucosamine-N-acetylmuramyl-(pentapeptide)pyrophosphoryl-undecaprenol N-acetylglucosamine transferase (EC 2.4.1.227), encoded by CJE102_RS06755 or WP_002871773.1.
- ATP + Ammonium + Undecaprenyl-diphospho-N-acetylmuramoyl-(N-acetylglucosamine)-L-alanyl-gamma-D-glutamyl-L-lysyl-D-alanyl-D-alanine -> ADP + H+ + phosphate + Undecaprenyl-diphospho-N-acetylmuramoyl-(N-acetylglucosamine)-L-alanyl-D-isoglutaminyl-L-lysyl-D-alanyl-D-alanine in the cytosol. glutamine synthetase (uaaGgla) (EC 6.3.1.2), encoded by CJE102_RS01600.
- Farnesyl diphosphate + 8 Isopentenyl diphosphate -> 8 Diphosphate + Undecaprenyl diphosphate in the cytosol. Undecaprenyl diphosphate synthase (EC 2.5.1.31), encoded by CJE102_RS06040.
- 2-Octaprenyl-6-methoxy-1,4-benzoquinone + S-Adenosyl-L-methionine -> 2-Octaprenyl-3-methyl-6-methoxy-1,4-benzoquinone + S-Adenosyl-L-homocysteine + H+ in the cytosol. URFGTT (EC 2.1.1.-), encoded by 889240.3.1209_13.peg.